# Cardiolipin Biosynthesis CL(20:4(5Z,8Z,11Z,14Z)/14:0/18:0/16:0) (SMP0229202)

Organism: Homo sapiens
Category: Metabolite Pathway / Metabolic

## Description
Cardiolipin (CL) is an important component of the inner mitochondrial membrane where it constitutes about 20% of the total lipid composition. It is essential for the optimal function of numerous enzymes that are involved in mitochondrial energy metabolism (Wikipedia). Cardiolipin biosynthesis occurs mainly in the mitochondria, but there also exists an alternative synthesis route for CDP-diacylglycerol that takes place in the endoplasmic reticulum. This second route may supplement this pathway. All membrane-localized enzymes are coloured dark green in the image. First, dihydroxyacetone phosphate (or glycerone phosphate) from glycolysis is used by the cytosolic enzyme glycerol-3-phosphate dehydrogenase [NAD(+)] to synthesize sn-glycerol 3-phosphate. Second, the mitochondrial outer membrane enzyme glycerol-3-phosphate acyltransferase esterifies an acyl-group to the sn-1 position of sn-glycerol 3-phosphate to form 1-acyl-sn-glycerol 3-phosphate (lysophosphatidic acid or LPA). Third, the enzyme 1-acyl-sn-glycerol-3-phosphate acyltransferase converts LPA into phosphatidic acid (PA or 1,2-diacyl-sn-glycerol 3-phosphate) by esterifying an acyl-group to the sn-2 position of the glycerol backbone. PA is then transferred to the inner mitochondrial membrane to continue cardiolipin synthesis. Fourth, magnesium-dependent phosphatidate cytidylyltransferase catalyzes the conversion of PA into CDP-diacylglycerol. Fifth, CDP-diacylglycerol--glycerol-3-phosphate 3-phosphatidyltransferase synthesizes phosphatidylglycerophosphate (PGP). Sixth, phosphatidylglycerophosphatase and protein-tyrosine phosphatase dephosphorylates PGP to form phosphatidylglycerol (PG). Last, cardiolipin synthase catalyzes the synthesis of cardiolipin by transferring a phosphatidyl group from a second CDP-diacylglycerol to PG. It requires a divalent metal cation cofactor.

## Proteins
Glycerol-3-phosphate dehydrogenase [NAD(+)], cytoplasmic (GPD1, P21695); 1-Acyl-sn-glycerol-3-phosphate acyltransferase epsilon (AGPAT5, Q9NUQ2); Phosphatidate cytidylyltransferase 2 (CDS2, O95674); CDP-diacylglycerol--glycerol-3-phosphate 3-phosphatidyltransferase, mitochondrial (PGS1, Q32NB8); Phosphatidylglycerophosphatase and protein-tyrosine phosphatase 1 (PTPMT1, Q8WUK0); Cardiolipin synthase (CRLS1, Q9UJA2); Glycerol-3-phosphate acyltransferase

## Genes in the diagram
GPAM

## Metabolites
Arachidonyl-CoA; CDP-DG(18:0/16:0); Coenzyme A; Cytidine monophosphate; Cytidine triphosphate; Dihydroxyacetone phosphate; Glycerol 3-phosphate; Hydrogen Ion; LysoPA(20:4(5Z,8Z,11Z,14Z)/0:0); NAD; NADH; PA(20:4(5Z,8Z,11Z,14Z)/14:0); PG(16:0/16:0); Phosphate; Pyrophosphate; Tetradecanoyl-CoA ; Water

## Reactions among these elements
1. Dihydroxyacetone phosphate + NADH => Glycerol 3-phosphate + NAD; catalyst: Glycerol-3-phosphate dehydrogenase [NAD(+)], cytoplasmic (GPD1)
2. Arachidonyl-CoA + Glycerol 3-phosphate => Coenzyme A + LysoPA(20:4(5Z,8Z,11Z,14Z)/0:0); catalyst: Glycerol-3-phosphate acyltransferase (GPAM)

## References
PMID 16678169, PMID 21173190, PMID 22409430, PMID 18238778, PMID 24549054, PMID 7772607, PMID 14702039, PMID 17974005